SRR9275463.asm1 (Gibbons-Lab/2021_microbiome_course_data): Transport
Organism: an organism or community that the file does not name
164 reactions and 110 genes.
The model file names no subsystems; reactions are grouped by the subsystem or pathway that their identifiers have in BiGG, VMH, KEGG or MetaCyc, so a group may be only a fragment of its pathway.

1. 2 Phosphoglycolate transport inout via proton symport
   2-Phosphoglycolate [extracellular space] + H+ [extracellular space] <-> 2-Phosphoglycolate [cytosol] + H+ [cytosol]

2. 3 methylbutanoic acid transport H symport
   3 methylbutanoic acid [cytosol] + H+ [cytosol] <-> 3 methylbutanoic acid [extracellular space] + H+ [extracellular space]

3. MNXR68734
   4-Hydroxy-benzyl alcohol [extracellular space] <-> 4-Hydroxy-benzyl alcohol [cytosol]

4. Trans-4-Hydroxy-L-proline transport (transport mechanism unknown - evidence from biolog data)
   Trans 4 Hydroxy L proline [extracellular space] <-> Trans 4 Hydroxy L proline [cytosol]

5. Acetoacetate transport (transport mechanism unknown - evidence from biolog data)
   Acetoacetate [extracellular space] <-> Acetoacetate [cytosol]

6. N-Acetyl-D-glucosamine transport via PEP:Pyr PTS
   N-Acetyl-D-glucosamine [extracellular space] + Phosphoenolpyruvate [cytosol] -> N-Acetyl-D-glucosamine 6-phosphate [cytosol] + Pyruvate [cytosol]
   Genes: k141_24_11 or k141_83_16 or (k141_24_11 and k141_83_16)

7. Galactose transport via PTS
   D-Galactose [extracellular space] + Phosphoenolpyruvate [cytosol] <-> D-Galactose 6-phosphate [cytosol] + Pyruvate [cytosol]
   Genes: k141_24_11

8. L-alanine transport via ABC system
   L-Alanine [extracellular space] + ATP [cytosol] + H2O [cytosol] -> ADP [cytosol] + L-Alanine [cytosol] + H+ [cytosol] + Phosphate [cytosol]
   Genes: k141_67_6 or k141_72_20 or k141_77_109 or k141_77_53 or (k141_69_130 and k141_69_131)

9. ARBT6Pt
   Arbutin 6-phosphate [extracellular space] <-> Arbutin 6-phosphate [cytosol]

10. Arbutin transport via PEPPyr PTS
   Arbutin [extracellular space] + Phosphoenolpyruvate [cytosol] -> Arbutin 6-phosphate [cytosol] + Pyruvate [cytosol]
   Genes: k141_24_11 or (k141_24_11 and k141_83_16)

11. L-arabinose transport via ABC system, EC 3.6.3.17
   L-Arabinose [extracellular space] + ATP [cytosol] + H2O [cytosol] -> ADP [cytosol] + L-Arabinose [cytosol] + H+ [cytosol] + Phosphate [cytosol]
   Genes: k141_35_14 or (k141_2_41 and k141_30_20 and k141_72_52)

12. L-arabinose transport via proton symport
   L-Arabinose [extracellular space] + H+ [extracellular space] -> L-Arabinose [cytosol] + H+ [cytosol]
   Genes: k141_72_52 or k141_83_17

13. L-ascorbate transport via PEP:Pyr PTS
   L-Ascorbate [extracellular space] + Phosphoenolpyruvate [cytosol] -> L-ascorbate-6-phosphate [cytosol] + Pyruvate [cytosol]
   Genes: k141_24_11

14. L asparagine reversible transport via proton symport
   L-Asparagine [extracellular space] + H+ [extracellular space] -> L-Asparagine [cytosol] + H+ [cytosol]
   Genes: k141_54_120

15. Arsenite transport via diffusion (extracellular to cytoplasm)
   Arsenite [cytosol] <-> Arsenite [extracellular space]

16. L-aspartate transport via ABC system, EC 3.6.3.21
   L-Aspartate [extracellular space] + ATP [cytosol] + H2O [cytosol] -> ADP [cytosol] + L-Aspartate [cytosol] + H+ [cytosol] + Phosphate [cytosol]
   Genes: k141_67_6 or k141_72_20 or k141_77_109 or k141_77_53 or (k141_77_109 and k141_77_53)

17. L aspartate reversible transport via proton symport
   L-Aspartate [extracellular space] + H+ [extracellular space] -> L-Aspartate [cytosol] + H+ [cytosol]
   Genes: k141_54_120

18. Beta Alanine transport in via proton symport
   Beta-Alanine [extracellular space] + H+ [extracellular space] -> Beta-Alanine [cytosol] + H+ [cytosol]
   Genes: k141_54_159

19. Biotin ABC transporter
   ATP [cytosol] + Biotin [extracellular space] + H2O [cytosol] -> ADP [cytosol] + Biotin [cytosol] + H+ [cytosol] + Phosphate [cytosol]
   Genes: k141_77_87

20. Calcium efflux  via ABC system, EC 3.6.3.8
   ATP [cytosol] + Calcium [cytosol] + H2O [cytosol] -> ADP [cytosol] + Calcium [extracellular space] + H+ [cytosol] + Phosphate [cytosol]
   Genes: k141_82_10

21. Cadmium transport out via ABC system, EC 3.6.3.3, 3.6.3.46
   ATP [cytosol] + Cadmium [cytosol] + H2O [cytosol] -> ADP [cytosol] + Cadmium [extracellular space] + H+ [cytosol] + Phosphate [cytosol]
   Genes: k141_69_114

22. Cellobiose transport via ATP transporter
   ATP [cytosol] + Cellobiose [extracellular space] + H2O [cytosol] -> ADP [cytosol] + Cellobiose [cytosol] + H+ [cytosol] + Phosphate [cytosol]
   Genes: k141_2_108 and k141_63_34 and k141_78_17

23. Choline transport via ABC system
   ATP [cytosol] + Choline [extracellular space] + H2O [cytosol] -> ADP [cytosol] + Choline [cytosol] + H+ [cytosol] + Phosphate [cytosol]
   Genes: k141_29_9 and k141_54_51 and k141_72_61

24. COAt
   CoA [extracellular space] <-> CoA [cytosol]

25. Cytosine transport in via proton symport
   Cytosine [extracellular space] + H+ [extracellular space] -> Cytosine [cytosol] + H+ [cytosol]
   Genes: k141_35_46 or k141_35_48

26. L-cysteine transport via ABC system, EC 3.6.3.21
   ATP [cytosol] + L-Cysteine [extracellular space] + H2O [cytosol] -> ADP [cytosol] + L-Cysteine [cytosol] + H+ [cytosol] + Phosphate [cytosol]
   Genes: k141_67_6 or k141_72_20 or k141_77_109 or k141_77_53 or (k141_77_51 and k141_77_53)

27. D-alanine transport via proton symport
   D-Alanine [extracellular space] + H+ [extracellular space] -> D-Alanine [cytosol] + H+ [cytosol]
   Genes: k141_72_18 or k141_72_22

28. Dextrin transport in via proton symport
   Dextrin [extracellular space] + H+ [extracellular space] -> Dextrin [cytosol] + H+ [cytosol]

29. Dipeptide transport via ABC system  ala asp
   Ala L asp L [extracellular space] + ATP [cytosol] + H2O [cytosol] -> ADP [cytosol] + Ala L asp L [cytosol] + H+ [cytosol] + Phosphate [cytosol]
   Genes: k141_2_105 and k141_2_106 and k141_2_60

30. Dipeptide transport via ABC system  gly glu
   ATP [cytosol] + Gly glu L [extracellular space] + H2O [cytosol] -> ADP [cytosol] + Gly glu L [cytosol] + H+ [cytosol] + Phosphate [cytosol]
   Genes: k141_2_105 and k141_2_106 and k141_2_60

31. Dipeptide transport via ABC system  met ala
   ATP [cytosol] + H2O [cytosol] + Met L ala L C8H16N2O3S [extracellular space] -> ADP [cytosol] + H+ [cytosol] + Met L ala L C8H16N2O3S [cytosol] + Phosphate [cytosol]
   Genes: k141_2_105 and k141_2_106 and k141_2_60

32. Dipeptide transport via ABC system  gly asp
   ATP [cytosol] + Gly asp L [extracellular space] + H2O [cytosol] -> ADP [cytosol] + Gly asp L [cytosol] + H+ [cytosol] + Phosphate [cytosol]
   Genes: k141_2_105 and k141_2_106 and k141_2_60

33. Dipeptide transport via ABC system  gly pro L
   ATP [cytosol] + Gly pro L C7H12N2O3 [extracellular space] + H2O [cytosol] -> ADP [cytosol] + Gly pro L C7H12N2O3 [cytosol] + H+ [cytosol] + Phosphate [cytosol]
   Genes: k141_2_105 and k141_2_106 and k141_2_60

34. Dipeptide transport via ABC system  cgly
   ATP [cytosol] + Cys Gly [extracellular space] + H2O [cytosol] -> ADP [cytosol] + Cys Gly [cytosol] + H+ [cytosol] + Phosphate [cytosol]
   Genes: k141_2_105 and k141_2_106 and k141_2_60

35. Dipeptide transport via ABC system  ala glu
   Ala L glu L [extracellular space] + ATP [cytosol] + H2O [cytosol] -> ADP [cytosol] + Ala L glu L [cytosol] + H+ [cytosol] + Phosphate [cytosol]
   Genes: k141_2_105 and k141_2_106 and k141_2_60

36. Dipeptide transport via ABC system  gly asn
   ATP [cytosol] + Gly asn L [extracellular space] + H2O [cytosol] -> ADP [cytosol] + Gly asn L [cytosol] + H+ [cytosol] + Phosphate [cytosol]
   Genes: k141_2_105 and k141_2_106 and k141_2_60

37. 5-Deoxy-D-ribose transport by diffusion
   5'-deoxyribose [cytosol] -> 5'-deoxyribose [extracellular space]

38. D-serine transport via proton symport
   H+ [extracellular space] + D-Serine [extracellular space] -> H+ [cytosol] + D-Serine [cytosol]
   Genes: k141_72_18 or k141_72_22

39. 1-deoxy-d-xyluose transport
   1-deoxy-D-xylulose [extracellular space] <-> 1-deoxy-D-xylulose [periplasm]

40. Iron (II) transport via ABC system
   ATP [cytosol] + Fe2+ [extracellular space] + H2O [cytosol] -> ADP [cytosol] + Fe2+ [cytosol] + H+ [cytosol] + Phosphate [cytosol]
   Genes: k141_42_19 or k141_54_131 or k141_54_98 or k141_63_46

41. Iron (III) transport via ABC system, EC 3.6.3.30
   ATP [cytosol] + Iron (Fe3+) [extracellular space] + H2O [cytosol] -> ADP [cytosol] + Iron (Fe3+) [cytosol] + H+ [cytosol] + Phosphate [cytosol]
   Genes: k141_42_60 or k141_54_131 or k141_71_29 or k141_78_21 or (k141_35_106 and k141_67_13)

42. Ferric iron uptake, plasma membrane
   Iron (Fe3+) [extracellular space] <-> Iron (Fe3+) [cytosol]
   Genes: k141_69_202

43. Iron  III  dicitrate transport via ABC system
   ATP [cytosol] + 2 Citrate [extracellular space] + Iron (Fe3+) [extracellular space] + H2O [cytosol] -> ADP [cytosol] + 2 Citrate [cytosol] + Iron (Fe3+) [cytosol] + H+ [cytosol] + Phosphate [cytosol]
   Genes: k141_42_19 or k141_71_40 or k141_77_63

44. D-fructose transport via PEP:Pyr PTS
   D-Fructose [extracellular space] + Phosphoenolpyruvate [cytosol] -> D-Fructose 1-phosphate [cytosol] + Pyruvate [cytosol]
   Genes: k141_24_11

45. D-fructose transport in via proton symport (periplasm)
   D-Fructose [periplasm] + H+ [periplasm] -> D-Fructose [cytosol] + H+ [cytosol]
   Genes: k141_83_17

46. Galactitol transport via PEP:Pyr PTS
   Galactitol [extracellular space] + Phosphoenolpyruvate [cytosol] -> Galactitol 1-phosphate [cytosol] + Pyruvate [cytosol]
   Genes: k141_24_11

47. D-galactose transport via ABC system, EC 3.6.3.17
   ATP [cytosol] + D-Galactose [extracellular space] + H2O [cytosol] -> ADP [cytosol] + D-Galactose [cytosol] + H+ [cytosol] + Phosphate [cytosol]
   Genes: k141_77_97 or k141_83_9

48. D galactose transport in via proton symport
   D-Galactose [extracellular space] + H+ [extracellular space] -> D-Galactose [cytosol] + H+ [cytosol]
   Genes: k141_19_18 or k141_83_17

49. D-glucosamine transport via PEP:Pyr PTS
   D-Glucosamine [extracellular space] + Phosphoenolpyruvate [cytosol] -> D-Glucosamine 6-phosphate [cytosol] + Pyruvate [cytosol]
   Genes: k141_24_11 or k141_83_16

50. D-glucose transport via ABC system, EC 3.6.3.17
   ATP [cytosol] + D-Glucose [extracellular space] + H2O [cytosol] -> ADP [cytosol] + D-Glucose [cytosol] + H+ [cytosol] + Phosphate [cytosol]
   Genes: k141_83_9 or (k141_2_40 and k141_69_1) or (k141_52_10 and k141_72_53) or (k141_2_41 and k141_35_14 and k141_69_1 and k141_69_117)

51. D-glucose transport via PEP:Pyr PTS
   D-Glucose [extracellular space] + Phosphoenolpyruvate [cytosol] -> D-Glucose 6-phosphate [cytosol] + Pyruvate [cytosol]
   Genes: k141_24_11 or k141_83_16 or (k141_24_11 and k141_83_16)

52. L-glutamine transport via ABC system, EC 3.6.3.21
   ATP [cytosol] + L-Glutamine [extracellular space] + H2O [cytosol] -> ADP [cytosol] + L-Glutamine [cytosol] + H+ [cytosol] + Phosphate [cytosol]
   Genes: k141_42_156 or k141_67_6 or k141_72_20 or k141_77_109 or k141_77_53 or (k141_42_156 and k141_77_108) or (k141_67_6 and k141_77_52) or (k141_67_7 and k141_77_109) or (k141_77_107 and k141_77_108 and k141_77_109 and k141_77_53) or (k141_77_50 and k141_77_51 and k141_77_52 and k141_77_53)

53. Glucan transport via ATP transporter
   ATP [cytosol] + Beta-1,3/1,4-glucan (Barley, n=6, Glc beta1->3,4 Glc) [extracellular space] + H2O [cytosol] -> ADP [cytosol] + Beta-1,3/1,4-glucan (Barley, n=6, Glc beta1->3,4 Glc) [cytosol] + H+ [cytosol] + Phosphate [cytosol]

54. Glucan transport via ATP transporter
   ATP [cytosol] + Beta-1,3/1,4-glucan (Barley, n=4, Glc beta1->3,4 Glc) [extracellular space] + H2O [cytosol] -> ADP [cytosol] + Beta-1,3/1,4-glucan (Barley, n=4, Glc beta1->3,4 Glc) [cytosol] + H+ [cytosol] + Phosphate [cytosol]

55. L-glutamate transport via ABC system, EC 3.6.3.21
   ATP [cytosol] + L-Glutamate [extracellular space] + H2O [cytosol] -> ADP [cytosol] + L-Glutamate [cytosol] + H+ [cytosol] + Phosphate [cytosol]
   Genes: k141_67_6 or k141_72_20 or k141_77_109 or k141_77_53 or (k141_67_7 and k141_77_109) or (k141_77_109 and k141_77_53)

56. L glutamate transport via proton symport  reversible
   L-Glutamate [extracellular space] + H+ [extracellular space] -> L-Glutamate [cytosol] + H+ [cytosol]
   Genes: k141_54_120

57. Glycine betaine transport via ABC system
   ATP [cytosol] + Glycine betaine [extracellular space] + H2O [cytosol] -> ADP [cytosol] + Glycine betaine [cytosol] + H+ [cytosol] + Phosphate [cytosol]
   Genes: k141_29_9 and k141_54_51 and k141_72_61

58. Sn-Glycerol 3-phosphate transport via ABC system, EC 3.6.3.20
   ATP [cytosol] + Glycerol 3-phosphate [extracellular space] + H2O [cytosol] -> ADP [cytosol] + Glycerol 3-phosphate [cytosol] + H+ [cytosol] + Phosphate [cytosol]
   Genes: (k141_72_53 and k141_72_9) or (k141_69_1 and k141_69_117 and k141_72_53)

59. Glycine transport via ABC system
   ATP [cytosol] + Glycine [periplasm] + H2O [cytosol] -> ADP [cytosol] + Glycine [cytosol] + H+ [cytosol] + Phosphate [cytosol]
   Genes: (k141_77_107 and k141_77_109 and k141_77_52) or (k141_69_128 and k141_69_129 and k141_69_130 and k141_69_131 and k141_69_134)

60. Glutathione transport
   ATP [cytosol] + Reduced glutathione [extracellular space] + H2O [cytosol] -> ADP [cytosol] + Reduced glutathione [cytosol] + H+ [cytosol] + Phosphate [cytosol]
   Genes: k141_2_60 or (k141_2_106 and k141_2_60) or (k141_2_107 and k141_2_60) or (k141_77_109 and k141_77_53) or (k141_77_51 and k141_77_53) or (k141_2_106 and k141_2_107 and k141_2_60) or (k141_2_60 and k141_30_15 and k141_30_16)

61. H2s transport (diffusion)
   Hydrogen sulfide [cytosol] <-> Hydrogen sulfide [extracellular space]
   Genes: none (spontaneous)

62. Hexanesulfonate transport via ABC system
   ATP [cytosol] + H2O [cytosol] + Hexanesulfonate [extracellular space] -> ADP [cytosol] + H+ [cytosol] + Hexanesulfonate [cytosol] + Phosphate [cytosol]
   Genes: k141_35_59

63. L-histidine transport via ABC system, EC 3.6.3.21
   ATP [cytosol] + H2O [cytosol] + L-Histidine [extracellular space] -> ADP [cytosol] + H+ [cytosol] + L-Histidine [cytosol] + Phosphate [cytosol]
   Genes: k141_67_6 or k141_72_20 or k141_77_109 or k141_77_53

64. L histidine reversible transport via proton symport
   H+ [extracellular space] + L-Histidine [extracellular space] -> H+ [cytosol] + L-Histidine [cytosol]
   Genes: k141_54_159

65. Hydroxymethl pyrimidine phosphate ABC transport
   4-Amino-5-hydroxymethyl-2-methylpyrimidine [extracellular space] + ATP [cytosol] + H2O [cytosol] -> 4-Amino-5-hydroxymethyl-2-methylpyrimidine [cytosol] + ADP [cytosol] + H+ [cytosol] + Phosphate [cytosol]
   Genes: k141_42_92

66. L-isoleucine transport via ABC system
   ATP [cytosol] + H2O [cytosol] + L-Isoleucine [extracellular space] -> ADP [cytosol] + H+ [cytosol] + L-Isoleucine [cytosol] + Phosphate [cytosol]
   Genes: k141_67_6 or k141_72_20 or k141_77_109 or k141_77_53 or (k141_69_130 and k141_69_131)

67. L isoleucine reversible transport via proton symport
   H+ [extracellular space] + L-Isoleucine [extracellular space] -> H+ [cytosol] + L-Isoleucine [cytosol]
   Genes: k141_54_75 or k141_71_21 or (k141_71_20 and k141_71_21)

68. Myo-Inositol transport (transport mechanism unknown - evidence from biolog data)
   Myo-Inositol [extracellular space] <-> Myo-Inositol [cytosol]

69. Inositol transport in via ABC transport
   ATP [cytosol] + H2O [cytosol] + Myo-Inositol [extracellular space] -> ADP [cytosol] + H+ [cytosol] + Myo-Inositol [cytosol] + Phosphate [cytosol]
   Genes: k141_69_1

70. Inositol transport in via proton symport
   H+ [extracellular space] + Myo-Inositol [extracellular space] -> H+ [cytosol] + Myo-Inositol [cytosol]
   Genes: k141_2_98 or k141_83_17

71. Lactose transport via ABC system (import)
   ATP [cytosol] + H2O [cytosol] + Lactose [extracellular space] -> ADP [cytosol] + H+ [cytosol] + Lactose [cytosol] + Phosphate [cytosol]
   Genes: (k141_30_26 and k141_72_9) or (k141_52_10 and k141_72_53)

72. Cysteate transport via ABC system
   L-Cysteate [extracellular space] + ATP [cytosol] + H2O [cytosol] -> L-Cysteate [cytosol] + ADP [cytosol] + H+ [cytosol] + Phosphate [cytosol]
   Genes: k141_35_59

73. L-leucine transport via ABC system
   ATP [cytosol] + H2O [cytosol] + L-Leucine [extracellular space] -> ADP [cytosol] + H+ [cytosol] + L-Leucine [cytosol] + Phosphate [cytosol]
   Genes: k141_67_6 or k141_72_20 or k141_77_109 or k141_77_53 or (k141_69_130 and k141_69_131)

74. L-leucine transport in via sodium symport
   L-Leucine [periplasm] + Sodium [periplasm] <-> L-Leucine [cytosol] + Sodium [cytosol]
   Genes: k141_54_75

75. L leucine reversible transport via proton symport
   H+ [extracellular space] + L-Leucine [extracellular space] -> H+ [cytosol] + L-Leucine [cytosol]
   Genes: k141_30_5 or k141_54_75 or k141_71_21 or (k141_71_20 and k141_71_21)

76. Lipoate transport via proton symport
   H+ [extracellular space] + Lipoate [extracellular space] -> H+ [cytosol] + Lipoate [cytosol]
   Genes: k141_67_50

77. Laminoribiose transport via ABC-transporter
   ATP [cytosol] + H2O [cytosol] + Laminaribiose [extracellular space] -> ADP [cytosol] + H+ [cytosol] + Laminaribiose [cytosol] + Phosphate [cytosol]
   Genes: k141_83_9

78. MALTHPabc
   ATP [cytosol] + H2O [cytosol] + Maltoheptaose [extracellular space] -> ADP [cytosol] + H+ [cytosol] + Maltoheptaose [cytosol] + Phosphate [cytosol]
   Genes: k141_2_40 and k141_69_1

79. Maltohexaose transport via ABC system
   ATP [cytosol] + H2O [cytosol] + Maltohexaose [extracellular space] -> ADP [cytosol] + H+ [cytosol] + Maltohexaose [cytosol] + Phosphate [cytosol]
   Genes: k141_30_20 and k141_69_1 and k141_72_52 and k141_72_53

80. Maltotriose transport via ABC system, EC 3.6.3
   ATP [cytosol] + H2O [cytosol] + Maltotriose [extracellular space] -> ADP [cytosol] + H+ [cytosol] + Maltotriose [cytosol] + Phosphate [cytosol]
   Genes: k141_72_53 or k141_83_9 or (k141_30_20 and k141_69_1 and k141_72_52 and k141_72_53)

81. Maltose transport via ABC system, EC 3.6.3.19
   ATP [cytosol] + H2O [cytosol] + Maltose [extracellular space] -> ADP [cytosol] + H+ [cytosol] + Maltose [cytosol] + Phosphate [cytosol]
   Genes: k141_69_1 or k141_72_53 or k141_83_9 or (k141_2_40 and k141_69_1) or (k141_2_40 and k141_72_53) or (k141_52_10 and k141_52_11) or (k141_52_10 and k141_72_53) or (k141_72_52 and k141_72_53) or (k141_30_20 and k141_72_52 and k141_72_53) or (k141_2_41 and k141_35_14 and k141_69_1 and k141_69_117)

82. Maltose transport via PEP:Pyr PTS
   Maltose [extracellular space] + Phosphoenolpyruvate [cytosol] -> Maltose 6'-phosphate [cytosol] + Pyruvate [cytosol]
   Genes: k141_24_11 or k141_83_16

83. D-Malate transport (transport mechanism unknown - evidence from biolog data)
   D-Malate [extracellular space] <-> D-Malate [cytosol]

84. Mannobiose transport via ABC transporter
   ATP [cytosol] + H2O [cytosol] + Mannobiose (beta-1,4) [extracellular space] -> ADP [cytosol] + H+ [cytosol] + Mannobiose (beta-1,4) [cytosol] + Phosphate [cytosol]
   Genes: k141_2_108 and k141_63_34 and k141_78_17

85. Mannotriose transport via ABC transporter
   ATP [cytosol] + H2O [cytosol] + Mannotriose (beta-1,4) [extracellular space] -> ADP [cytosol] + H+ [cytosol] + Mannotriose (beta-1,4) [cytosol] + Phosphate [cytosol]
   Genes: k141_2_108 and k141_63_34 and k141_78_17

86. D-mannose transport via PEP:Pyr PTS
   D-Mannose [extracellular space] + Phosphoenolpyruvate [cytosol] -> D-Mannose 6-phosphate [cytosol] + Pyruvate [cytosol]
   Genes: k141_24_11

87. Melibiose transport via ABC system (import)
   ATP [cytosol] + H2O [cytosol] + Melibiose [extracellular space] -> ADP [cytosol] + H+ [cytosol] + Melibiose [cytosol] + Phosphate [cytosol]
   Genes: k141_83_9

88. D-methionine transport via ABC system
   ATP [cytosol] + H2O [cytosol] + D-Methionine [extracellular space] -> ADP [cytosol] + H+ [cytosol] + D-Methionine [cytosol] + Phosphate [cytosol]
   Genes: k141_29_8 or (k141_29_8 and k141_29_9) or (k141_29_8 and k141_35_73) or (k141_29_7 and k141_29_8 and k141_29_9) or (k141_67_7 and k141_77_109 and k141_77_53)

89. L-Methionine S-oxide transport via ABC system
   ATP [cytosol] + H2O [cytosol] + L-Methionine Sulfoxide [extracellular space] -> ADP [cytosol] + H+ [cytosol] + L-Methionine Sulfoxide [cytosol] + Phosphate [cytosol]
   Genes: k141_29_9 or (k141_29_7 and k141_29_9)

90. L-Methionine R-oxide transport via ABC system
   ATP [cytosol] + H2O [cytosol] + L-methionine-R-sulfoxide [extracellular space] -> ADP [cytosol] + H+ [cytosol] + L-methionine-R-sulfoxide [cytosol] + Phosphate [cytosol]
   Genes: k141_29_9 or (k141_29_7 and k141_29_9)

91. L methionine R oxide transport via ABC system
   ATP [cytosol] + H2O [cytosol] + L methionine R oxide [extracellular space] -> ADP [cytosol] + H+ [cytosol] + L methionine R oxide [cytosol] + Phosphate [cytosol]
   Genes: k141_29_8 or (k141_67_7 and k141_77_109 and k141_77_53)

92. L methionine S oxide transport via ABC system
   ATP [cytosol] + H2O [cytosol] + L Methionine S oxide [extracellular space] -> ADP [cytosol] + H+ [cytosol] + L Methionine S oxide [cytosol] + Phosphate [cytosol]
   Genes: k141_29_8 or (k141_67_7 and k141_77_109 and k141_77_53)

93. L-methionine transport via ABC system
   ATP [cytosol] + H2O [cytosol] + L-Methionine [extracellular space] -> ADP [cytosol] + H+ [cytosol] + L-Methionine [cytosol] + Phosphate [cytosol]
   Genes: k141_29_8 or k141_29_9 or k141_67_6 or k141_72_20 or k141_77_109 or k141_77_53 or (k141_29_8 and k141_29_9) or (k141_29_7 and k141_29_8 and k141_29_9) or (k141_67_7 and k141_77_109 and k141_77_53)

94. D-Mannitol 1-phosphate transport (transport mechanism unknown - evidence from biolog data)
   D-Mannitol 1-phosphate [extracellular space] <-> D-Mannitol 1-phosphate [cytosol]

95. Mannitol transport via PEP:Pyr PTS
   D-Mannitol [extracellular space] + Phosphoenolpyruvate [cytosol] -> D-Mannitol 1-phosphate [cytosol] + Pyruvate [cytosol]
   Genes: k141_24_11

96. Methanesulfonate transport via ABC system
   ATP [cytosol] + H2O [cytosol] + Methanesulfonate [extracellular space] -> ADP [cytosol] + H+ [cytosol] + Methanesulfonate [cytosol] + Phosphate [cytosol]
   Genes: k141_35_59

97. Nickel transport via ABC system, EC 3.6.3.24
   ATP [cytosol] + H2O [cytosol] + Nickel [extracellular space] -> ADP [cytosol] + H+ [cytosol] + Nickel [cytosol] + Phosphate [cytosol]
   Genes: k141_29_8 or k141_2_58 or (k141_2_107 and k141_2_58 and k141_30_13)

98. OXAt_1
   Oxalate [extracellular space] <-> Oxalate [cytosol]

99. L phenylalanine reversible transport via proton symport
   H+ [extracellular space] + L-Phenylalanine [extracellular space] -> H+ [cytosol] + L-Phenylalanine [cytosol]
   Genes: k141_72_22 or (k141_53_38 and k141_72_18)

100. Phosphate transport via ABC system, EC 3.6.3.27
   ATP [cytosol] + H2O [cytosol] + Phosphate [extracellular space] -> ADP [cytosol] + H+ [cytosol] + 2 Phosphate [cytosol]
   Genes: k141_35_72 or k141_35_73 or k141_35_74 or (k141_35_72 and k141_35_73) or (k141_35_72 and k141_35_74) or (k141_35_72 and k141_35_73 and k141_35_74) or (k141_35_72 and k141_35_73 and k141_35_75) or (k141_35_72 and k141_35_73 and k141_35_74 and k141_35_75)

101. Propanoyl phosphate transport (transport mechanism unknown - evidence from biolog data)
   Propanoyl phosphate [extracellular space] <-> Propanoyl phosphate [cytosol]

102. Diphosphate transport in via ABC system
   ATP [cytosol] + H2O [cytosol] + Diphosphate [extracellular space] -> ADP [cytosol] + H+ [cytosol] + Phosphate [cytosol] + Diphosphate [cytosol]
   Genes: k141_35_72

103. Diphosphate transporter,
   H+ [extracellular space] + Diphosphate [extracellular space] -> H+ [cytosol] + Diphosphate [cytosol]
   Genes: k141_57_27

104. Tripeptide Opp3 transport
   ATP [cytosol] + H2O [cytosol] + Proline-histidine-glutamine tripeptide [extracellular space] -> ADP [cytosol] + H+ [cytosol] + Phosphate [cytosol] + Proline-histidine-glutamine tripeptide [cytosol]
   Genes: k141_2_106 and k141_2_108 and k141_2_60

105. L-proline transport via ABC system
   ATP [cytosol] + H2O [cytosol] + L-Proline [extracellular space] -> ADP [cytosol] + H+ [cytosol] + Phosphate [cytosol] + L-Proline [cytosol]
   Genes: k141_67_6 or k141_72_20 or k141_77_109 or k141_77_53

106. Putrescine transport via ABC system, EC 3.6.3.31
   ATP [cytosol] + H2O [cytosol] + Putrescine [extracellular space] -> ADP [cytosol] + H+ [cytosol] + Phosphate [cytosol] + Putrescine [cytosol]
   Genes: k141_35_106 or k141_35_19 or k141_67_13 or k141_69_207 or k141_72_72 or k141_77_63 or k141_78_21

107. Agmatine/putrescine antiporter (periplasm)
   Agmatine [periplasm] + Putrescine [cytosol] <-> Agmatine [cytosol] + Putrescine [periplasm]
   Genes: k141_72_18

108. Riboflavin transport in via proton symport
   H+ [extracellular space] + Riboflavin C17H20N4O6 [extracellular space] -> H+ [cytosol] + Riboflavin C17H20N4O6 [cytosol]
   Genes: k141_77_87

109. L-Rhamnose transport (transport mechanism unknown - evidence from biolog data)
   L-Rhamnose [extracellular space] <-> L-Rhamnose [cytosol]

110. L-rhamnose transport (ATP-dependent)
   ATP [cytosol] + H2O [cytosol] + L-Rhamnose [extracellular space] -> ADP [cytosol] + H+ [cytosol] + Phosphate [cytosol] + L-Rhamnose [cytosol]
   Genes: k141_2_108 and k141_2_57 and k141_2_60

111. Tripeptide transport
   ATP [cytosol] + H2O [cytosol] + Serine-glutamine-glycine tripeptide [extracellular space] -> ADP [cytosol] + H+ [cytosol] + Phosphate [cytosol] + Serine-glutamine-glycine tripeptide [cytosol]
   Genes: k141_2_106 and k141_2_108 and k141_2_60

112. L-serine transport via ABC system (periplasm)
   ATP [cytosol] + H2O [cytosol] + L-Serine [periplasm] -> ADP [cytosol] + H+ [cytosol] + Phosphate [cytosol] + L-Serine [cytosol]
   Genes: k141_69_128 and k141_69_129 and k141_69_130 and k141_69_131 and k141_69_134

113. L serine reversible transport via proton symport
   H+ [extracellular space] + L-Serine [extracellular space] -> H+ [cytosol] + L-Serine [cytosol]
   Genes: k141_54_120 or k141_72_18 or k141_72_22

114. SKMt2
   H+ [extracellular space] + Shikimate [extracellular space] -> H+ [cytosol] + Shikimate [cytosol]
   Genes: k141_69_138

115. Siderophore Mediated Iron Acquisition: Staphyloferrin A transport via ABC
   ATP [cytosol] + H2O [cytosol] + Iron bound extracellular staphyloferrin B [extracellular space] -> ADP [cytosol] + Fe2+ [cytosol] + H+ [cytosol] + Phosphate [cytosol] + Staphyloferrin B [cytosol]
   Genes: k141_42_19

116. STFRNBt
   Staphyloferrin B [cytosol] -> Staphyloferrin B [extracellular space]

117. Siderophore Mediated Iron Acquisition: Staphyloferrin B transport via ABC
   ATP [cytosol] + H2O [cytosol] + Iron bound extracellular staphyloferrin A [extracellular space] -> ADP [cytosol] + Fe2+ [cytosol] + H+ [cytosol] + Phosphate [cytosol] + Staphyloferrin A [cytosol]
   Genes: k141_42_19

118. Siderophore Mediated Iron Acquisition: Staphyloferrin A export
   ATP [cytosol] + H2O [cytosol] + Staphyloferrin A [cytosol] -> ADP [cytosol] + H+ [cytosol] + Phosphate [cytosol] + Staphyloferrin A [extracellular space]
   Genes: k141_42_19

119. Spermidine transport via ABC system, EC 3.6.3.31
   ATP [cytosol] + H2O [cytosol] + Spermidine [extracellular space] -> ADP [cytosol] + H+ [cytosol] + Phosphate [cytosol] + Spermidine [cytosol]
   Genes: k141_35_106 or k141_35_19 or k141_72_72 or k141_78_21

120. Sucrose ABC transporter (periplasm)
   ATP [cytosol] + H2O [cytosol] + Sucrose [periplasm] -> ADP [cytosol] + H+ [cytosol] + Phosphate [cytosol] + Sucrose [cytosol]
   Genes: k141_2_40 and k141_69_1 and k141_72_53

121. Sucrose transport via PEP:Pyr PTS
   Phosphoenolpyruvate [cytosol] + Sucrose [extracellular space] -> Pyruvate [cytosol] + Sucrose 6-phosphate [cytosol]
   Genes: k141_24_11 or k141_83_16 or (k141_24_11 and k141_83_16)

122. Sulfate transport via ABC system, EC 3.6.3.25
   ATP [cytosol] + H2O [cytosol] + Sulfate [extracellular space] -> ADP [cytosol] + H+ [cytosol] + Phosphate [cytosol] + Sulfate [cytosol]
   Genes: k141_35_106 or k141_42_156 or k141_54_51

123. Sulfur diffusion
   Sulfur [extracellular space] <-> Sulfur [cytosol]
   Genes: none (spontaneous)

124. L-tartrate transport (transport mechanism unknown - evidence from biolog data)
   L-tartrate [extracellular space] <-> L-tartrate [cytosol]

125. Taurine transport via ABC system, EC 3.6.3.36
   ATP [cytosol] + H2O [cytosol] + Taurine [extracellular space] -> ADP [cytosol] + H+ [cytosol] + Phosphate [cytosol] + Taurine [cytosol]
   Genes: k141_35_59 or k141_54_51

126. Thiamine transport via ABC system
   ATP [cytosol] + H2O [cytosol] + Thiamin [extracellular space] -> ADP [cytosol] + H+ [cytosol] + Phosphate [cytosol] + Thiamin [cytosol]
   Genes: k141_42_92

127. L threonine reversible transport via proton symport
   H+ [extracellular space] + L-Threonine [extracellular space] -> H+ [cytosol] + L-Threonine [cytosol]
   Genes: k141_72_22

128. Trehalose  transport via ABC system
   ATP [cytosol] + H2O [cytosol] + Trehalose [extracellular space] -> ADP [cytosol] + H+ [cytosol] + Phosphate [cytosol] + Trehalose [cytosol]
   Genes: k141_72_53 or (k141_2_40 and k141_69_1)

129. Trehalose transport via PEP:Pyr PTS, EC 2.7.1.69
   Phosphoenolpyruvate [cytosol] + Trehalose [extracellular space] -> Pyruvate [cytosol] + Alpha,alpha'-Trehalose 6-phosphate [cytosol]
   Genes: k141_24_11

130. L tryptophan reversible transport via proton symport
   H+ [extracellular space] + L-Tryptophan [extracellular space] -> H+ [cytosol] + L-Tryptophan [cytosol]
   Genes: k141_72_18 or k141_72_22

131. Thiosulfate transport via ABC system, EC 3.6.3.25
   ATP [cytosol] + H2O [cytosol] + Thiosulfate [extracellular space] -> ADP [cytosol] + H+ [cytosol] + Phosphate [cytosol] + Thiosulfate [cytosol]
   Genes: k141_42_156

132. L tyrosine reversible transport via proton symport
   H+ [extracellular space] + L-Tyrosine [extracellular space] -> H+ [cytosol] + L-Tyrosine [cytosol]
   Genes: k141_72_18 or k141_72_22

133. Urate permease
   H+ [extracellular space] + Urate [extracellular space] -> H+ [cytosol] + Urate [cytosol]
   Genes: k141_63_11

134. Uracil transport in via proton symport
   H+ [extracellular space] + Uracil [extracellular space] -> H+ [cytosol] + Uracil [cytosol]
   Genes: k141_57_21

135. L-valine transport via ABC system
   ATP [cytosol] + H2O [cytosol] + L-Valine [extracellular space] -> ADP [cytosol] + H+ [cytosol] + Phosphate [cytosol] + L-Valine [cytosol]
   Genes: k141_67_6 or k141_72_20 or k141_77_109 or k141_77_53 or (k141_69_130 and k141_69_131)

136. L valine reversible transport via proton symport
   H+ [extracellular space] + L-Valine [extracellular space] -> H+ [cytosol] + L-Valine [cytosol]
   Genes: k141_30_5 or k141_54_75 or k141_71_21 or (k141_71_20 and k141_71_21)

137. Xanthine transport in via proton symport
   H+ [extracellular space] + Xanthine [extracellular space] -> H+ [cytosol] + Xanthine [cytosol]
   Genes: k141_63_11

138. Xylotriose ABC transport
   ATP [cytosol] + H2O [cytosol] + Xylotriose [extracellular space] -> ADP [cytosol] + H+ [cytosol] + Phosphate [cytosol] + Xylotriose [cytosol]
   Genes: k141_63_16

139. Oligo-xylan ABC transport
   ATP [cytosol] + H2O [cytosol] + Xylan (4 backbone units, 1 glcur side chain) [extracellular space] -> ADP [cytosol] + H+ [cytosol] + Phosphate [cytosol] + Xylan (4 backbone units, 1 glcur side chain) [cytosol]
   Genes: k141_63_16 or (k141_2_108 and k141_2_60 and k141_78_17)

140. Xylobiose ABC transport
   ATP [cytosol] + H2O [cytosol] + Xylobiose [extracellular space] -> ADP [cytosol] + H+ [cytosol] + Phosphate [cytosol] + Xylobiose [cytosol]
   Genes: k141_63_16

141. D-xylose transport via ABC system
   ATP [cytosol] + H2O [cytosol] + D-Xylose [extracellular space] -> ADP [cytosol] + H+ [cytosol] + Phosphate [cytosol] + D-Xylose [cytosol]
   Genes: k141_63_16 or (k141_71_46 and k141_77_96) or (k141_2_108 and k141_2_60 and k141_78_17)

142. D-xylose transport in via proton symport
   H+ [extracellular space] + D-Xylose [extracellular space] -> H+ [cytosol] + D-Xylose [cytosol]
   Genes: k141_72_52 or k141_83_17

143. Facilitated diffusion
   Folate [extracellular space] -> Folate [cytosol]
   Genes: k141_77_87

144. Acetoin transport via ABC system
   R Acetoin [extracellular space] + ATP [cytosol] + H2O [cytosol] -> R Acetoin [cytosol] + ADP [cytosol] + H+ [cytosol] + Phosphate [cytosol]
   Genes: k141_29_33 or (k141_42_154 and k141_42_156 and k141_42_60)

145. Acetoin efflux  via ABC system
   R Acetoin [cytosol] + ATP [cytosol] + H2O [cytosol] -> R Acetoin [extracellular space] + ADP [cytosol] + H+ [cytosol] + Phosphate [cytosol]
   Genes: k141_42_154 and k141_42_156 and k141_42_60

146. Cadminum transport out via antiport
   Cadmium [cytosol] + H+ [extracellular space] + Potassium [extracellular space] -> Cadmium [extracellular space] + H+ [cytosol] + Potassium [cytosol]
   Genes: k141_2_18

147. Potassium transport via uniport (facilitated diffusion)
   Potassium [extracellular space] <-> Potassium [cytosol]
   Genes: k141_69_10

148. Ammonium transport out via K+ antiport
   Potassium [cytosol] + Ammonium [extracellular space] -> Potassium [extracellular space] + Ammonium [cytosol]
   Genes: k141_69_221

149. Zinc transport out via antiport
   H+ [extracellular space] + Potassium [extracellular space] + Zinc [cytosol] -> H+ [cytosol] + Potassium [cytosol] + Zinc [extracellular space]
   Genes: k141_2_18

150. Zinc transport via ABC system, EC 3.6.3.5
   ATP [cytosol] + H2O [cytosol] + Zinc [extracellular space] -> ADP [cytosol] + H+ [cytosol] + Phosphate [cytosol] + Zinc [cytosol]
   Genes: k141_24_13 or k141_42_20 or k141_42_60 or k141_54_51 or k141_54_55 or k141_78_21

151. Cobalt (Co+2) transport via diffusion (extracellular to cytoplasm)
   Co2+ [cytosol] <-> Co2+ [extracellular space]
   Genes: k141_85_26

152. Cobalt transport via ABC system
   ATP [cytosol] + Co2+ [extracellular space] + H2O [cytosol] -> ADP [cytosol] + Co2+ [cytosol] + H+ [cytosol] + Phosphate [cytosol]
   Genes: k141_42_92 or k141_54_55 or k141_77_87

153. Copper transport via ABC system, EC 3.6.3.4
   ATP [cytosol] + Copper [extracellular space] + H2O [cytosol] -> ADP [cytosol] + Copper [cytosol] + H+ [cytosol] + Phosphate [cytosol]
   Genes: k141_24_13

154. Copper export via ATPase, EC 3.6.3.4
   ATP [cytosol] + Copper [cytosol] + H2O [cytosol] -> ADP [cytosol] + Copper [extracellular space] + H+ [cytosol] + Phosphate [cytosol]
   Genes: k141_24_13

155. Magnesium transport via ABC system, EC 3.6.3.2
   ATP [cytosol] + H2O [cytosol] + Magnesium [extracellular space] -> ADP [cytosol] + H+ [cytosol] + Magnesium [cytosol] + Phosphate [cytosol]
   Genes: k141_85_26

156. Magnesium transport in/out via permease (no H+)
   Magnesium [cytosol] <-> Magnesium [extracellular space]
   Genes: k141_85_26

157. Manganese transport via ABC system, EC 3.6.3.35
   ATP [cytosol] + H2O [cytosol] + Manganese [extracellular space] -> ADP [cytosol] + H+ [cytosol] + Manganese [cytosol] + Phosphate [cytosol]
   Genes: k141_42_20 or k141_42_60 or k141_54_63

158. T0034b, EC 3.6.3.35
   ATP [cytosol] + H2O [cytosol] + Manganese [cytosol] -> ADP [cytosol] + H+ [cytosol] + Manganese [extracellular space] + Phosphate [cytosol]
   Genes: k141_42_20

159. Manganese transport in via proton symport
   H+ [extracellular space] + Manganese [extracellular space] -> H+ [cytosol] + Manganese [cytosol]
   Genes: k141_35_5

160. Mn2t
   2 H+ [extracellular space] + Manganese [cytosol] -> 2 H+ [cytosol] + Manganese [extracellular space]
   Genes: k141_35_5

161. Molybdate transport via ABC system, EC 3.6.3.29
   ATP [cytosol] + H2O [cytosol] + Molybdate [extracellular space] -> ADP [cytosol] + H+ [cytosol] + Molybdate [cytosol] + Phosphate [cytosol]
   Genes: k141_77_81

162. T06232b, EC 3.6.3.29
   ATP [cytosol] + H2O [cytosol] + Molybdate [cytosol] -> ADP [cytosol] + H+ [cytosol] + Molybdate [extracellular space] + Phosphate [cytosol]
   Genes: k141_77_81

163. D-ribose transport via ABC system, EC 3.6.3.17
   ATP [cytosol] + H2O [cytosol] + D-Ribose [extracellular space] -> ADP [cytosol] + H+ [cytosol] + Phosphate [cytosol] + D-Ribose [cytosol]
   Genes: (k141_2_40 and k141_69_1) or (k141_52_10 and k141_72_53) or (k141_71_45 and k141_77_94) or (k141_71_45 and k141_77_95) or (k141_71_45 and k141_77_94 and k141_77_97) or (k141_71_45 and k141_77_95 and k141_77_97) or (k141_77_94 and k141_77_96 and k141_77_97) or (k141_2_41 and k141_35_14 and k141_69_1 and k141_69_117)

164. D ribose transport out via ABC system
   ATP [cytosol] + H2O [cytosol] + D-Ribose [cytosol] -> ADP [cytosol] + H+ [cytosol] + Phosphate [cytosol] + D-Ribose [extracellular space]
   Genes: k141_71_45 and k141_77_94 and k141_77_97

Genes: k141_24_11, k141_83_16, k141_29_33, k141_42_154, k141_42_156, k141_42_60, k141_72_18, k141_67_6, k141_72_20, k141_77_109, k141_77_53, k141_69_130, k141_69_131, k141_35_14, k141_2_41, k141_30_20, k141_72_52, k141_83_17, k141_54_120, k141_54_159, k141_77_87, k141_82_10, k141_69_114, k141_2_18, k141_2_108, k141_63_34, k141_78_17, k141_29_9, k141_54_51, k141_72_61, k141_85_26, k141_42_92, k141_54_55, k141_35_46, k141_35_48, k141_77_51, k141_24_13, k141_72_22, k141_2_105, k141_2_106, k141_2_60, k141_42_19, k141_54_131, k141_54_98, k141_63_46, k141_71_29, k141_78_21, k141_35_106, k141_67_13, k141_69_202, k141_71_40, k141_77_63, k141_77_97, k141_83_9, k141_19_18, k141_2_40, k141_69_1, k141_52_10, k141_72_53, k141_69_117, k141_77_108, k141_77_52, k141_67_7, k141_77_107, k141_77_50, k141_72_9, k141_69_128, k141_69_129, k141_69_134, k141_2_107, k141_30_15, k141_30_16, k141_35_59, k141_54_75, k141_71_21, k141_71_20, k141_2_98, k141_69_10, k141_30_26, k141_30_5, k141_67_50, k141_52_11, k141_29_8, k141_35_73, k141_29_7, k141_42_20, k141_54_63, k141_35_5, k141_77_81, k141_69_221, k141_2_58, k141_30_13, k141_53_38, k141_35_72, k141_35_74, k141_35_75, k141_57_27, k141_35_19, k141_69_207, k141_72_72, k141_71_45, k141_77_94, k141_77_95, k141_77_96, k141_2_57, k141_69_138, k141_63_11, k141_57_21, k141_63_16, k141_71_46